iMM904 (mtefagh/sparseQFCA.jl): Complex Alcohol Metabolism (part 1 of 2)
Organism: Saccharomyces cerevisiae S288C
13 reactions and 26 genes.
The model file names no subsystems; reactions are grouped by the subsystem or pathway that their identifiers have in BiGG, VMH, KEGG or MetaCyc, so a group may be only a fragment of its pathway.

- 9.48149e-17 1 2 Diacylglycerol yeast specific C3540H6644O500 [cytosol] + 2 methylbutyraldehyde C5H10O [cytosol] + 2.23878 3-(4-Hydroxyphenyl)pyruvate [cytosol] + 2.87305e-16 3-Methyl-2-oxobutanoate [cytosol] + 4.03588e-12 2-Oxoglutarate [mitochondrion] + 11.1496 ATP C10H12N5O13P3 [cytosol] + 0.451146 ATP C10H12N5O13P3 [nucleus] + 1.8963e-16 Decanoyl-CoA (n-C10:0CoA) [cytosol] + 5.6889e-16 Dodecanoyl-CoA (n-C12:0CoA) [cytosol] + 2.23878 L-Glutamate [cytosol] + 1.44087e-13 GTP C10H12N5O14P3 [cytosol] + 39.2618 H2O [cytosol] + 6.88089 H2O [extracellular space] + 21.8887 H+ [mitochondrion] + 1.46024 H+ [vacuole] + 25.9464 Hexadecenoyl-CoA (n-C16:1CoA) [cytosol] + 0.396129 Hexacosanoyl CoA n C260CoA C47H82N7O17P3S [cytosol] + 1 NADH [cytosol] + 5.61644e-19 NADPH [cytosol] + 21.8887 NADPH [mitochondrion] + 8.53334e-16 Octadecynoyl CoA n C182CoA C39H62N7O17P3S [cytosol] + 10.6955 Octadecenoyl-CoA (n-C18:1CoA) [cytosol] + 0.792258 Palmitoyl-CoA (n-C16:0CoA) [cytosol] + 375.461 5-Phospho-alpha-D-ribose 1-diphosphate [cytosol] + 1.18839 Stearoyl-CoA (n-C18:0CoA) [cytosol] + 0.594193 Tetradecanoyl-CoA (n-C14:0CoA) [cytosol] + 7.59441e-16 L-Threonine [cytosol] + 21.8887 Oxidized thioredoxin [mitochondrion] + 27.6616 L-Tryptophan [cytosol] + 0.451146 UMP C9H11N2O9P [nucleus] + 1.6819e-17 Uracil [cytosol] + 2.59703 Uridine [cytosol] + 1.42109e-14 Uridine [extracellular space] + 19.6309 UTP C9H11N2O15P3 [cytosol] + 4.03588e-12 L-Valine [mitochondrion] + 1157.95 Xanthine [cytosol] + 1.51738e-18 Xanthosine [extracellular space] + 1.05457e-14 D-Xylose [extracellular space] + 59.4876 Xylitol C5H12O5 [extracellular space] + 8.55257 D-Xylulose [cytosol] + 0.396129 Zymosterol C27H44O [cytosol] + 0.0688089 Zymosterol ester yeast specific C1694H2993O101 [extracellular space] -> 2 methyl 1 butanol C5H12O [cytosol] + 7.59441e-16 2-Oxobutanoate [cytosol] + 4.03588e-12 3-Methyl-2-oxobutanoate [mitochondrion] + 11.1496 ADP C10H12N5O10P2 [cytosol] + 0.451146 ADP C10H12N5O10P2 [nucleus] + 2.23878 2-Oxoglutarate [cytosol] + 39.6129 CoA [cytosol] + 1.44087e-13 GDP C10H12N5O11P2 [cytosol] + 4.03588e-12 L-Glutamate [mitochondrion] + 23.2101 H+ [cytosol] + 34.5425 H+ [extracellular space] + 3.81988e-13 Hexadecanoate (n-C16:0) [cytosol] + 0.137618 Hexadecanoate (n-C16:0) [extracellular space] + 1.25101e-11 Hexadecenoate (n-C16:1) [cytosol] + 4.50698 Hexadecenoate (n-C16:1) [extracellular space] + 1.90994e-13 Hexacosanoate n C260 C26H51O2 [cytosol] + 0.0688089 Hexacosanoate n C260 C26H51O2 [extracellular space] + 1 NAD+ [cytosol] + 5.61644e-19 NADP+ [cytosol] + 21.8887 NADP+ [mitochondrion] + 7.59441e-16 Ammonium [cytosol] + 5.72982e-13 Octadecanoate (n-C18:0) [cytosol] + 0.206427 Octadecanoate (n-C18:0) [extracellular space] + 5.15683e-12 Octadecenoate (n-C18:1) [cytosol] + 1.85784 Octadecenoate (n-C18:1) [extracellular space] + 39.2618 Phosphate [cytosol] + 375.461 Diphosphate [cytosol] + 21.8887 Reduced thioredoxin [mitochondrion] + 9.48149e-17 Triglyceride yeast specific C5160H9566O600 [cytosol] + 27.6616 L-Tryptophan [extracellular space] + 2.86491e-13 Tetradecanoate (n-C14:0) [cytosol] + 0.103213 Tetradecanoate (n-C14:0) [extracellular space] + 0.778542 L-Tyrosine [cytosol] + 1.46024 L-Tyrosine [vacuole] + 0.451146 UDP C9H11N2O12P2 [nucleus] + 22.2279 UMP C9H11N2O9P [cytosol] + 2.87305e-16 L-Valine [cytosol] + 782.488 Xanthine [extracellular space] + 375.461 Xanthosine 5'-phosphate [cytosol] + 1.51738e-18 Xanthosine [cytosol] + 8.55257 D-Xylulose 5-phosphate [cytosol] + 1.05452e-14 D-Xylose [cytosol] + 59.4876 Xylitol C5H12O5 [cytosol] + 0.0688089 Zymosterol C27H44O [extracellular space] + 0.396129 Zymosterol ester yeast specific C1694H2993O101 [cytosol]. Aldehyde dehydrogenase  2 methylbutanol  NAD (EC 1.1.1.1, 1.1.1.2), encoded by ADH1 [YOL086C] and SRY1 [YKL218C] and TRX3 [YCR083W] and TRR2 [YHR106W] and DGA1 [YOR245C] and TAT2 [YOL020W] and AAT2 [YLR027C] and AVT1 [YJR001W] and URA6 [YKL024C] and FUR1 [YHR128W] and URK1 [YNR012W] and URK1 [YNR012W] and FUI1 [YBL042C] and YND1 [YER005W] and BAT2 [YJR148W] and BAT1 [YHR208W] and XPT1 [YJR133W] and XKS1 [YGR194C] and GRE3 [YHR104W] and XYL2 [YLR070C] and ARE1 [YCR048W] and YEH1 [YLL012W] and YEH2 [YLR020C] and AUS1 [YOR011W].
- 2.67983e-16 1 2 Diacylglycerol yeast specific C3540H6644O500 [cytosol] + 2.23878 3-(4-Hydroxyphenyl)pyruvate [cytosol] + 3 Methylbutanal C5H10O [cytosol] + 1.01068 3-Methyl-2-oxobutanoate [cytosol] + 3.09481e-13 2-Oxoglutarate [mitochondrion] + 10.8772 ATP C10H12N5O13P3 [cytosol] + 4.1332 ATP C10H12N5O13P3 [nucleus] + 5.35966e-16 Decanoyl-CoA (n-C10:0CoA) [cytosol] + 1.6079e-15 Dodecanoyl-CoA (n-C12:0CoA) [cytosol] + 3.24946 L-Glutamate [cytosol] + 5.26019e-15 GTP C10H12N5O14P3 [cytosol] + 1.48778 H2O [cytosol] + 6.88089 H2O [extracellular space] + 10.0648 H+ [extracellular space] + 4.30908 H+ [mitochondrion] + 8.38697 H+ [vacuole] + 8.71981 Hexadecenoyl-CoA (n-C16:1CoA) [cytosol] + 0.133127 Hexacosanoyl CoA n C260CoA C47H82N7O17P3S [cytosol] + 0.257971 NAD+ [cytosol] + NADPH [cytosol] + 4.30908 NADPH [mitochondrion] + 2.41185e-15 Octadecynoyl CoA n C182CoA C39H62N7O17P3S [cytosol] + 3.59443 Octadecenoyl-CoA (n-C18:1CoA) [cytosol] + 0.266254 Palmitoyl-CoA (n-C16:0CoA) [cytosol] + 59.4551 5-Phospho-alpha-D-ribose 1-diphosphate [cytosol] + 0.399381 Stearoyl-CoA (n-C18:0CoA) [cytosol] + 0.19969 Tetradecanoyl-CoA (n-C14:0CoA) [cytosol] + 9.92267e-17 L-Threonine [cytosol] + 4.30908 Oxidized thioredoxin [mitochondrion] + 20.8756 L-Tryptophan [cytosol] + 6.14818 L-Tyrosine [cytosol] + 4.1332 UMP C9H11N2O9P [nucleus] + 1.2326e-32 Uracil [cytosol] + 37.8213 Uridine [extracellular space] + 0.743891 UTP C9H11N2O15P3 [cytosol] + 3.09481e-13 L-Valine [mitochondrion] + 99.6901 Xanthine [cytosol] + 2.71365e-18 Xanthosine [extracellular space] + 2.24245e-17 D-Xylose [cytosol] + 3.15544e-30 D-Xylose [extracellular space] + 141.062 Xylitol C5H12O5 [extracellular space] + 10.6192 D-Xylulose [cytosol] + 1.13313 Zymosterol C27H44O [cytosol] + 0.0688089 Zymosterol ester yeast specific C1694H2993O101 [extracellular space] -> 9.92267e-17 2-Oxobutanoate [cytosol] + 3.09481e-13 3-Methyl-2-oxobutanoate [mitochondrion] + 10.8772 ADP C10H12N5O10P2 [cytosol] + 4.1332 ADP C10H12N5O10P2 [nucleus] + 3.24946 2-Oxoglutarate [cytosol] + 13.3127 CoA [cytosol] + 5.26019e-15 GDP C10H12N5O11P2 [cytosol] + 3.09481e-13 L-Glutamate [mitochondrion] + 36.9556 H+ [cytosol] + 1.81899e-14 Hexadecanoate (n-C16:0) [cytosol] + 0.137618 Hexadecanoate (n-C16:0) [extracellular space] + 5.95719e-13 Hexadecenoate (n-C16:1) [cytosol] + 4.50698 Hexadecenoate (n-C16:1) [extracellular space] + 9.09495e-15 Hexacosanoate n C260 C26H51O2 [cytosol] + 0.0688089 Hexacosanoate n C260 C26H51O2 [extracellular space] + Isoamyl alcohol C5H12O [cytosol] + 0.257971 NADH [cytosol] + NADP+ [cytosol] + 4.30908 NADP+ [mitochondrion] + 9.92267e-17 Ammonium [cytosol] + 2.72848e-14 Octadecanoate (n-C18:0) [cytosol] + 0.206427 Octadecanoate (n-C18:0) [extracellular space] + 2.45564e-13 Octadecenoate (n-C18:1) [cytosol] + 1.85784 Octadecenoate (n-C18:1) [extracellular space] + 1.48778 Phosphate [cytosol] + 59.4551 Diphosphate [cytosol] + 4.30908 Reduced thioredoxin [mitochondrion] + 2.67983e-16 Triglyceride yeast specific C5160H9566O600 [cytosol] + 20.8756 L-Tryptophan [extracellular space] + 1.36424e-14 Tetradecanoate (n-C14:0) [cytosol] + 0.103213 Tetradecanoate (n-C14:0) [extracellular space] + 8.38697 L-Tyrosine [vacuole] + 4.1332 UDP C9H11N2O12P2 [nucleus] + 0.743891 UMP C9H11N2O9P [cytosol] + 37.8213 Uridine [cytosol] + 1.01068 L-Valine [cytosol] + 40.2349 Xanthine [extracellular space] + 59.4551 Xanthosine 5'-phosphate [cytosol] + 2.71365e-18 Xanthosine [cytosol] + 10.8772 D-Xylulose 5-phosphate [cytosol] + 140.804 Xylitol C5H12O5 [cytosol] + 1.06881 Zymosterol C27H44O [extracellular space] + 0.133127 Zymosterol ester yeast specific C1694H2993O101 [cytosol]. Aldehyde dehydrogenase  isoamyl alcohol  NADP (EC 1.1.1.265), encoded by ADH6 [YMR318C] and SRY1 [YKL218C] and TRX3 [YCR083W] and TRR2 [YHR106W] and DGA1 [YOR245C] and TAT2 [YOL020W] and AAT2 [YLR027C] and AVT1 [YJR001W] and URA6 [YKL024C] and FUR1 [YHR128W] and URK1 [YNR012W] and URK1 [YNR012W] and FUI1 [YBL042C] and YND1 [YER005W] and BAT2 [YJR148W] and BAT1 [YHR208W] and XPT1 [YJR133W] and XKS1 [YGR194C] and GRE3 [YHR104W] and XYL2 [YLR070C] and ARE1 [YCR048W] and YEH1 [YLL012W] and YEH2 [YLR020C] and AUS1 [YOR011W].
- 2.12173e-16 1 2 Diacylglycerol yeast specific C3540H6644O500 [cytosol] + 17.6904 3-(4-Hydroxyphenyl)pyruvate [cytosol] + 4.48518e-16 3-Methyl-2-oxobutanoate [cytosol] + Acetic ester C4H8O2 [cytosol] + 3.50155e-11 2-Oxoglutarate [mitochondrion] + 26.9225 ATP C10H12N5O13P3 [cytosol] + 4.44089e-16 ATP C10H12N5O13P3 [nucleus] + 4.24347e-16 Decanoyl-CoA (n-C10:0CoA) [cytosol] + 1.27304e-15 Dodecanoyl-CoA (n-C12:0CoA) [cytosol] + 17.6904 L-Glutamate [cytosol] + 1.58095e-14 GTP C10H12N5O14P3 [cytosol] + 415.165 H2O [cytosol] + 42.5833 H2O [extracellular space] + 31.8685 H+ [mitochondrion] + 3.04489 H+ [vacuole] + 3.79163 Hexadecenoyl-CoA (n-C16:1CoA) [cytosol] + 0.0578875 Hexacosanoyl CoA n C260CoA C47H82N7O17P3S [cytosol] + 4.67984 NAD+ [cytosol] + 8.57159e-17 NADPH [cytosol] + 31.8685 NADPH [mitochondrion] + 1.90956e-15 Octadecynoyl CoA n C182CoA C39H62N7O17P3S [cytosol] + 1.56296 Octadecenoyl-CoA (n-C18:1CoA) [cytosol] + 0.115775 Palmitoyl-CoA (n-C16:0CoA) [cytosol] + 253.241 5-Phospho-alpha-D-ribose 1-diphosphate [cytosol] + 0.173662 Stearoyl-CoA (n-C18:0CoA) [cytosol] + 0.0868312 Tetradecanoyl-CoA (n-C14:0CoA) [cytosol] + 9.86076e-31 L-Threonine [cytosol] + 31.8685 Oxidized thioredoxin [mitochondrion] + 1.42109e-14 L-Tryptophan [cytosol] + 4.44089e-16 UMP C9H11N2O9P [nucleus] + 2.93854e-16 Uracil [cytosol] + 16.0476 Uridine [cytosol] + 1.42109e-14 Uridine [extracellular space] + 162.967 UTP C9H11N2O15P3 [cytosol] + 3.50155e-11 L-Valine [mitochondrion] + 293.2 Xanthine [cytosol] + 2.723e-18 Xanthosine [extracellular space] + 4.71114e-15 D-Xylose [extracellular space] + 17.9393 Xylitol C5H12O5 [extracellular space] + 6.19506 D-Xylulose [cytosol] + 0.824419 Zymosterol ester yeast specific C1694H2993O101 [cytosol] + 0.425833 Zymosterol ester yeast specific C1694H2993O101 [extracellular space] -> 9.86076e-31 2-Oxobutanoate [cytosol] + 3.50155e-11 3-Methyl-2-oxobutanoate [mitochondrion] + Acetate [cytosol] + 26.9225 ADP C10H12N5O10P2 [cytosol] + 4.44089e-16 ADP C10H12N5O10P2 [nucleus] + 17.6904 2-Oxoglutarate [cytosol] + 5.78875 CoA [cytosol] + Ethanol [cytosol] + 1.58095e-14 GDP C10H12N5O11P2 [cytosol] + 3.50155e-11 L-Glutamate [mitochondrion] + 449.813 H+ [cytosol] + 42.5833 H+ [extracellular space] + 1.76461 Hexadecanoate (n-C16:0) [cytosol] + 0.851667 Hexadecanoate (n-C16:0) [extracellular space] + 57.7911 Hexadecenoate (n-C16:1) [cytosol] + 27.8921 Hexadecenoate (n-C16:1) [extracellular space] + 0.882307 Hexacosanoate n C260 C26H51O2 [cytosol] + 0.425833 Hexacosanoate n C260 C26H51O2 [extracellular space] + 4.67984 NADH [cytosol] + 8.57159e-17 NADP+ [cytosol] + 31.8685 NADP+ [mitochondrion] + 9.86076e-31 Ammonium [cytosol] + 2.64692 Octadecanoate (n-C18:0) [cytosol] + 1.2775 Octadecanoate (n-C18:0) [extracellular space] + 23.8223 Octadecenoate (n-C18:1) [cytosol] + 11.4975 Octadecenoate (n-C18:1) [extracellular space] + 325.935 Phosphate [cytosol] + 253.241 Diphosphate [cytosol] + 31.8685 Reduced thioredoxin [mitochondrion] + 2.12173e-16 Triglyceride yeast specific C5160H9566O600 [cytosol] + 1.42109e-14 L-Tryptophan [extracellular space] + 1.32346 Tetradecanoate (n-C14:0) [cytosol] + 0.63875 Tetradecanoate (n-C14:0) [extracellular space] + 14.6455 L-Tyrosine [cytosol] + 3.04489 L-Tyrosine [vacuole] + 4.44089e-16 UDP C9H11N2O12P2 [nucleus] + 179.015 UMP C9H11N2O9P [cytosol] + 4.48518e-16 L-Valine [cytosol] + 39.9588 Xanthine [extracellular space] + 253.241 Xanthosine 5'-phosphate [cytosol] + 2.723e-18 Xanthosine [cytosol] + 10.8749 D-Xylulose 5-phosphate [cytosol] + 4.62543e-15 D-Xylose [cytosol] + 13.2594 Xylitol C5H12O5 [cytosol] + 0.824419 Zymosterol C27H44O [cytosol] + 0.425833 Zymosterol C27H44O [extracellular space]. Ethyl acetate hydrolyzing esterase, encoded by IAH1 [YOR126C] and SRY1 [YKL218C] and TRX3 [YCR083W] and TRR2 [YHR106W] and DGA1 [YOR245C] and TAT2 [YOL020W] and AAT2 [YLR027C] and AVT1 [YJR001W] and URA6 [YKL024C] and FUR1 [YHR128W] and URK1 [YNR012W] and URK1 [YNR012W] and FUI1 [YBL042C] and YND1 [YER005W] and BAT2 [YJR148W] and BAT1 [YHR208W] and XPT1 [YJR133W] and XKS1 [YGR194C] and GRE3 [YHR104W] and XYL2 [YLR070C] and ARE1 [YCR048W] and YEH1 [YLL012W] and YEH2 [YLR020C] and AUS1 [YOR011W].
- 2.00426e-16 1 2 Diacylglycerol yeast specific C3540H6644O500 [cytosol] + 2.06801 3-(4-Hydroxyphenyl)pyruvate [cytosol] + 8.66035e-16 3-Methyl-2-oxobutanoate [cytosol] + 4.09273e-11 2-Oxoglutarate [mitochondrion] + 30.0248 ATP C10H12N5O13P3 [cytosol] + 5.09806 ATP C10H12N5O13P3 [nucleus] + 4.00852e-16 Decanoyl-CoA (n-C10:0CoA) [cytosol] + 1.20256e-15 Dodecanoyl-CoA (n-C12:0CoA) [cytosol] + 2.06801 L-Glutamate [cytosol] + 1.98727e-13 GTP C10H12N5O14P3 [cytosol] + 63.7032 H2O [cytosol] + 140.806 H2O [extracellular space] + 130.315 H+ [mitochondrion] + 5.83496 H+ [vacuole] + 24.415 Hexadecenoyl-CoA (n-C16:1CoA) [cytosol] + 0.372748 Hexacosanoyl CoA n C260CoA C47H82N7O17P3S [cytosol] + 0.509914 NADH [cytosol] + 2.17729e-17 NADPH [cytosol] + 130.315 NADPH [mitochondrion] + 1.80383e-15 Octadecynoyl CoA n C182CoA C39H62N7O17P3S [cytosol] + 10.0642 Octadecenoyl-CoA (n-C18:1CoA) [cytosol] + Phenylacetaldehyde [cytosol] + 0.745496 Palmitoyl-CoA (n-C16:0CoA) [cytosol] + 1.52081e-12 5-Phospho-alpha-D-ribose 1-diphosphate [cytosol] + 1.11824 Stearoyl-CoA (n-C18:0CoA) [cytosol] + 0.559122 Tetradecanoyl-CoA (n-C14:0CoA) [cytosol] + 1.607e-16 L-Threonine [cytosol] + 130.315 Oxidized thioredoxin [mitochondrion] + 2.11458e-11 L-Tryptophan [cytosol] + 3.76695 L-Tyrosine [cytosol] + 5.09806 UMP C9H11N2O9P [nucleus] + 2.50333e-16 Uracil [cytosol] + 37.8213 Uridine [extracellular space] + 31.8516 UTP C9H11N2O15P3 [cytosol] + 4.09273e-11 L-Valine [mitochondrion] + 2.50268 Xanthine [cytosol] + 2.1147e-18 Xanthosine [extracellular space] + 9.51156e-15 D-Xylose [extracellular space] + 3.25544 Xylitol C5H12O5 [extracellular space] + 29.5347 D-Xylulose [cytosol] + 0.372748 Zymosterol C27H44O [cytosol] + 1.40806 Zymosterol ester yeast specific C1694H2993O101 [extracellular space] -> 1.607e-16 2-Oxobutanoate [cytosol] + 2 phenylethanol C8H10O [cytosol] + 4.09273e-11 3-Methyl-2-oxobutanoate [mitochondrion] + 30.0248 ADP C10H12N5O10P2 [cytosol] + 5.09806 ADP C10H12N5O10P2 [nucleus] + 2.06801 2-Oxoglutarate [cytosol] + 37.2748 CoA [cytosol] + 1.98727e-13 GDP C10H12N5O11P2 [cytosol] + 4.09273e-11 L-Glutamate [mitochondrion] + 136.874 H+ [cytosol] + 102.985 H+ [extracellular space] + 1.81899e-14 Hexadecanoate (n-C16:0) [cytosol] + 2.81612 Hexadecanoate (n-C16:0) [extracellular space] + 5.95719e-13 Hexadecenoate (n-C16:1) [cytosol] + 92.2279 Hexadecenoate (n-C16:1) [extracellular space] + 9.09495e-15 Hexacosanoate n C260 C26H51O2 [cytosol] + 1.40806 Hexacosanoate n C260 C26H51O2 [extracellular space] + 0.509914 NAD+ [cytosol] + 2.17729e-17 NADP+ [cytosol] + 130.315 NADP+ [mitochondrion] + 1.607e-16 Ammonium [cytosol] + 2.72848e-14 Octadecanoate (n-C18:0) [cytosol] + 4.22418 Octadecanoate (n-C18:0) [extracellular space] + 2.45564e-13 Octadecenoate (n-C18:1) [cytosol] + 38.0176 Octadecenoate (n-C18:1) [extracellular space] + 63.7032 Phosphate [cytosol] + 1.52081e-12 Diphosphate [cytosol] + 130.315 Reduced thioredoxin [mitochondrion] + 2.00426e-16 Triglyceride yeast specific C5160H9566O600 [cytosol] + 2.11458e-11 L-Tryptophan [extracellular space] + 1.36424e-14 Tetradecanoate (n-C14:0) [cytosol] + 2.11209 Tetradecanoate (n-C14:0) [extracellular space] + 5.83496 L-Tyrosine [vacuole] + 5.09806 UDP C9H11N2O12P2 [nucleus] + 31.8516 UMP C9H11N2O9P [cytosol] + 37.8213 Uridine [cytosol] + 8.66035e-16 L-Valine [cytosol] + 2.50268 Xanthine [extracellular space] + 1.52056e-12 Xanthosine 5'-phosphate [cytosol] + 2.1147e-18 Xanthosine [cytosol] + 30.0248 D-Xylulose 5-phosphate [cytosol] + 9.48979e-15 D-Xylose [cytosol] + 2.76535 Xylitol C5H12O5 [cytosol] + 1.40806 Zymosterol C27H44O [extracellular space] + 0.372748 Zymosterol ester yeast specific C1694H2993O101 [cytosol]. Aldehyde dehydrogenase  2 phenylethanol  NAD (EC 1.1.1.1, 1.1.1.90), encoded by ADH1 [YOL086C] and SRY1 [YKL218C] and TRX3 [YCR083W] and TRR2 [YHR106W] and DGA1 [YOR245C] and TAT2 [YOL020W] and AAT2 [YLR027C] and AVT1 [YJR001W] and URA6 [YKL024C] and FUR1 [YHR128W] and URK1 [YNR012W] and URK1 [YNR012W] and FUI1 [YBL042C] and YND1 [YER005W] and BAT2 [YJR148W] and BAT1 [YHR208W] and XPT1 [YJR133W] and XKS1 [YGR194C] and GRE3 [YHR104W] and XYL2 [YLR070C] and ARE1 [YCR048W] and YEH1 [YLL012W] and YEH2 [YLR020C] and AUS1 [YOR011W].
- 1.35804e-16 1 2 Diacylglycerol yeast specific C3540H6644O500 [cytosol] + 2 methylbutyraldehyde C5H10O [cytosol] + 8.4255 3-(4-Hydroxyphenyl)pyruvate [cytosol] + 3.30624e-16 3-Methyl-2-oxobutanoate [cytosol] + 291.398 2-Oxoglutarate [mitochondrion] + 10.8256 ATP C10H12N5O13P3 [cytosol] + 2.40052 ATP C10H12N5O13P3 [nucleus] + 2.71608e-16 Decanoyl-CoA (n-C10:0CoA) [cytosol] + 8.14823e-16 Dodecanoyl-CoA (n-C12:0CoA) [cytosol] + 8.4255 L-Glutamate [cytosol] + 2.73051e-14 GTP C10H12N5O14P3 [cytosol] + 1858.34 H2O [cytosol] + 55.4798 H2O [extracellular space] + 27.7053 H+ [mitochondrion] + 8.77484 H+ [vacuole] + 25.1341 Hexadecenoyl-CoA (n-C16:1CoA) [cytosol] + 0.383727 Hexacosanoyl CoA n C260CoA C47H82N7O17P3S [cytosol] + 0.0859904 NAD+ [cytosol] + NADPH [cytosol] + 27.7053 NADPH [mitochondrion] + 1.22224e-15 Octadecynoyl CoA n C182CoA C39H62N7O17P3S [cytosol] + 10.3606 Octadecenoyl-CoA (n-C18:1CoA) [cytosol] + 0.767454 Palmitoyl-CoA (n-C16:0CoA) [cytosol] + 122.22 5-Phospho-alpha-D-ribose 1-diphosphate [cytosol] + 1.15118 Stearoyl-CoA (n-C18:0CoA) [cytosol] + 0.575591 Tetradecanoyl-CoA (n-C14:0CoA) [cytosol] + 1.45418e-15 L-Threonine [cytosol] + 27.7053 Oxidized thioredoxin [mitochondrion] + 9.48517 L-Tryptophan [cytosol] + 0.349338 L-Tyrosine [cytosol] + 2.40052 UMP C9H11N2O9P [nucleus] + 1.04514e-16 Uracil [cytosol] + 3.04953 Uridine [cytosol] + 0.172581 Uridine [extracellular space] + 2.50047 UTP C9H11N2O15P3 [cytosol] + 291.398 L-Valine [mitochondrion] + 194.482 Xanthine [cytosol] + 9.0158e-19 Xanthosine [extracellular space] + 1.10313e-13 D-Xylose [extracellular space] + 12.0255 Xylitol C5H12O5 [extracellular space] + 7.51748 D-Xylulose [cytosol] + 18.1496 Zymosterol ester yeast specific C1694H2993O101 [cytosol] + 0.554798 Zymosterol ester yeast specific C1694H2993O101 [extracellular space] -> 2 methyl 1 butanol C5H12O [cytosol] + 1.45418e-15 2-Oxobutanoate [cytosol] + 291.398 3-Methyl-2-oxobutanoate [mitochondrion] + 10.8256 ADP C10H12N5O10P2 [cytosol] + 2.40052 ADP C10H12N5O10P2 [nucleus] + 8.4255 2-Oxoglutarate [cytosol] + 38.3727 CoA [cytosol] + 2.73051e-14 GDP C10H12N5O11P2 [cytosol] + 291.398 L-Glutamate [mitochondrion] + 1867.71 H+ [cytosol] + 64.7924 H+ [extracellular space] + 37.0667 Hexadecanoate (n-C16:0) [cytosol] + 1.1096 Hexadecanoate (n-C16:0) [extracellular space] + 1213.93 Hexadecenoate (n-C16:1) [cytosol] + 36.3393 Hexadecenoate (n-C16:1) [extracellular space] + 18.5333 Hexacosanoate n C260 C26H51O2 [cytosol] + 0.554798 Hexacosanoate n C260 C26H51O2 [extracellular space] + 0.0859904 NADH [cytosol] + NADP+ [cytosol] + 27.7053 NADP+ [mitochondrion] + 1.45418e-15 Ammonium [cytosol] + 55.6 Octadecanoate (n-C18:0) [cytosol] + 1.6644 Octadecanoate (n-C18:0) [extracellular space] + 500.4 Octadecenoate (n-C18:1) [cytosol] + 14.9796 Octadecenoate (n-C18:1) [extracellular space] + 5.00095 Phosphate [cytosol] + 122.22 Diphosphate [cytosol] + 27.7053 Reduced thioredoxin [mitochondrion] + 1.35804e-16 Triglyceride yeast specific C5160H9566O600 [cytosol] + 9.48517 L-Tryptophan [extracellular space] + 27.8 Tetradecanoate (n-C14:0) [cytosol] + 0.832198 Tetradecanoate (n-C14:0) [extracellular space] + 8.77484 L-Tyrosine [vacuole] + 2.40052 UDP C9H11N2O12P2 [nucleus] + 5.72259 UMP C9H11N2O9P [cytosol] + 3.30624e-16 L-Valine [cytosol] + 72.2619 Xanthine [extracellular space] + 122.22 Xanthosine 5'-phosphate [cytosol] + 9.0158e-19 Xanthosine [cytosol] + 7.60347 D-Xylulose 5-phosphate [cytosol] + 1.10104e-13 D-Xylose [cytosol] + 11.9395 Xylitol C5H12O5 [cytosol] + 18.1496 Zymosterol C27H44O [cytosol] + 0.554798 Zymosterol C27H44O [extracellular space]. Aldehyde dehydrogenase  2 methylbutanol  NADP (EC 1.1.1.2, 1.1.1.21), encoded by ADH6 [YMR318C] and SRY1 [YKL218C] and TRX3 [YCR083W] and TRR2 [YHR106W] and DGA1 [YOR245C] and TAT2 [YOL020W] and AAT2 [YLR027C] and AVT1 [YJR001W] and URA6 [YKL024C] and FUR1 [YHR128W] and URK1 [YNR012W] and URK1 [YNR012W] and FUI1 [YBL042C] and YND1 [YER005W] and BAT2 [YJR148W] and BAT1 [YHR208W] and XPT1 [YJR133W] and XKS1 [YGR194C] and GRE3 [YHR104W] and XYL2 [YLR070C] and ARE1 [YCR048W] and YEH1 [YLL012W] and YEH2 [YLR020C] and AUS1 [YOR011W].
- 5.97779e-17 1 2 Diacylglycerol yeast specific C3540H6644O500 [cytosol] + 36.5368 3-(4-Hydroxyphenyl)pyruvate [cytosol] + 2.64416e-12 3-Methyl-2-oxobutanoate [cytosol] + 77.3966 2-Oxoglutarate [mitochondrion] + 3.30087 ATP C10H12N5O13P3 [cytosol] + 3.19541 ATP C10H12N5O13P3 [nucleus] + 1.19556e-16 Decanoyl-CoA (n-C10:0CoA) [cytosol] + 3.58668e-16 Dodecanoyl-CoA (n-C12:0CoA) [cytosol] + 36.5368 L-Glutamate [cytosol] + 1.54873e-14 GTP C10H12N5O14P3 [cytosol] + 293.693 H2O [cytosol] + 45.044 H2O [extracellular space] + 9.41469e-14 H+ [mitochondrion] + 5.95733 H+ [vacuole] + 1.03243e-14 Hexadecenoyl-CoA (n-C16:1CoA) [cytosol] + 1.42109e-16 Hexacosanoyl CoA n C260CoA C47H82N7O17P3S [cytosol] + Isoamyl acetate C7H14O2 [cytosol] + 0.0478884 NAD+ [cytosol] + 145.286 NADPH [cytosol] + 9.41469e-14 NADPH [mitochondrion] + 5.38001e-16 Octadecynoyl CoA n C182CoA C39H62N7O17P3S [cytosol] + 5.2716e-15 Octadecenoyl-CoA (n-C18:1CoA) [cytosol] + 1.89822e-15 Palmitoyl-CoA (n-C16:0CoA) [cytosol] + 762.936 5-Phospho-alpha-D-ribose 1-diphosphate [cytosol] + 7.25215e-16 Stearoyl-CoA (n-C18:0CoA) [cytosol] + 8.10942e-16 Tetradecanoyl-CoA (n-C14:0CoA) [cytosol] + 7.35237e-16 L-Threonine [cytosol] + 9.41469e-14 Oxidized thioredoxin [mitochondrion] + 17.8716 L-Tryptophan [cytosol] + 3.19541 UMP C9H11N2O9P [nucleus] + 6.96709e-18 Uracil [cytosol] + 9.79397 Uridine [extracellular space] + 1.42109e-14 UTP C9H11N2O15P3 [cytosol] + 77.3966 L-Valine [mitochondrion] + 762.936 Xanthine [cytosol] + 1.40378e-18 Xanthosine [extracellular space] + 145.286 D-Xylose [cytosol] + 2.98667e-15 D-Xylose [extracellular space] + 0.475893 Xylitol C5H12O5 [extracellular space] + 3.25298 D-Xylulose [cytosol] + 2.92693 Zymosterol ester yeast specific C1694H2993O101 [cytosol] + 0.45044 Zymosterol ester yeast specific C1694H2993O101 [extracellular space] -> 7.35237e-16 2-Oxobutanoate [cytosol] + 77.3966 3-Methyl-2-oxobutanoate [mitochondrion] + Acetate [cytosol] + 3.30087 ADP C10H12N5O10P2 [cytosol] + 3.19541 ADP C10H12N5O10P2 [nucleus] + 36.5368 2-Oxoglutarate [cytosol] + 2.01886e-14 CoA [cytosol] + 1.54873e-14 GDP C10H12N5O11P2 [cytosol] + 77.3966 L-Glutamate [mitochondrion] + 149.636 H+ [cytosol] + 53.1216 H+ [extracellular space] + 5.85386 Hexadecanoate (n-C16:0) [cytosol] + 0.90088 Hexadecanoate (n-C16:0) [extracellular space] + 191.714 Hexadecenoate (n-C16:1) [cytosol] + 29.5038 Hexadecenoate (n-C16:1) [extracellular space] + 2.92693 Hexacosanoate n C260 C26H51O2 [cytosol] + 0.45044 Hexacosanoate n C260 C26H51O2 [extracellular space] + Isoamyl alcohol C5H12O [cytosol] + 0.0478884 NADH [cytosol] + 145.286 NADP+ [cytosol] + 9.41469e-14 NADP+ [mitochondrion] + 7.35237e-16 Ammonium [cytosol] + 8.78079 Octadecanoate (n-C18:0) [cytosol] + 1.35132 Octadecanoate (n-C18:0) [extracellular space] + 79.0271 Octadecenoate (n-C18:1) [cytosol] + 12.1619 Octadecenoate (n-C18:1) [extracellular space] + 2.84217e-14 Phosphate [cytosol] + 762.936 Diphosphate [cytosol] + 9.41469e-14 Reduced thioredoxin [mitochondrion] + 5.97779e-17 Triglyceride yeast specific C5160H9566O600 [cytosol] + 17.8716 L-Tryptophan [extracellular space] + 4.39039 Tetradecanoate (n-C14:0) [cytosol] + 0.67566 Tetradecanoate (n-C14:0) [extracellular space] + 30.5794 L-Tyrosine [cytosol] + 5.95733 L-Tyrosine [vacuole] + 3.19541 UDP C9H11N2O12P2 [nucleus] + 5.10214e-14 UMP C9H11N2O9P [cytosol] + 9.79397 Uridine [cytosol] + 2.64416e-12 L-Valine [cytosol] + 1.56319e-13 Xanthine [extracellular space] + 762.936 Xanthosine 5'-phosphate [cytosol] + 1.40378e-18 Xanthosine [cytosol] + 3.30087 D-Xylulose 5-phosphate [cytosol] + 145.714 Xylitol C5H12O5 [cytosol] + 2.92693 Zymosterol C27H44O [cytosol] + 0.45044 Zymosterol C27H44O [extracellular space]. Isoamyl acetate hydrolyzing esterase (EC 3.1), encoded by IAH1 [YOR126C] and SRY1 [YKL218C] and TRX3 [YCR083W] and TRR2 [YHR106W] and DGA1 [YOR245C] and TAT2 [YOL020W] and AAT2 [YLR027C] and AVT1 [YJR001W] and URA6 [YKL024C] and FUR1 [YHR128W] and URK1 [YNR012W] and URK1 [YNR012W] and FUI1 [YBL042C] and YND1 [YER005W] and BAT2 [YJR148W] and BAT1 [YHR208W] and XPT1 [YJR133W] and XKS1 [YGR194C] and GRE3 [YHR104W] and XYL2 [YLR070C] and ARE1 [YCR048W] and YEH1 [YLL012W] and YEH2 [YLR020C] and AUS1 [YOR011W].
- 7.88861e-33 1 2 Diacylglycerol yeast specific C3540H6644O500 [cytosol] + 2 methylpropanal C4H8O [cytosol] + 0.158894 3-(4-Hydroxyphenyl)pyruvate [cytosol] + 4.63463e-16 3-Methyl-2-oxobutanoate [cytosol] + 3796.77 2-Oxoglutarate [mitochondrion] + 34.4371 ATP C10H12N5O13P3 [cytosol] + 4.84198 ATP C10H12N5O13P3 [nucleus] + 1.57772e-32 Decanoyl-CoA (n-C10:0CoA) [cytosol] + 4.73317e-32 Dodecanoyl-CoA (n-C12:0CoA) [cytosol] + 0.158894 L-Glutamate [cytosol] + 1 GTP C10H12N5O14P3 [cytosol] + 2021.2 H2O [cytosol] + 15.0783 H2O [extracellular space] + 1.65454 H+ [mitochondrion] + 7.17199 H+ [vacuole] + 2.50155e-14 Hexadecenoyl-CoA (n-C16:1CoA) [cytosol] + 3.81917e-16 Hexacosanoyl CoA n C260CoA C47H82N7O17P3S [cytosol] + 0.767886 NADH [cytosol] + 5.11584e-17 NADPH [cytosol] + 1.65454 NADPH [mitochondrion] + 7.09975e-32 Octadecynoyl CoA n C182CoA C39H62N7O17P3S [cytosol] + 1.03118e-14 Octadecenoyl-CoA (n-C18:1CoA) [cytosol] + 7.63833e-16 Palmitoyl-CoA (n-C16:0CoA) [cytosol] + 227.877 5-Phospho-alpha-D-ribose 1-diphosphate [cytosol] + 1.14575e-15 Stearoyl-CoA (n-C18:0CoA) [cytosol] + 5.72875e-16 Tetradecanoyl-CoA (n-C14:0CoA) [cytosol] + 1.29059e-15 L-Threonine [cytosol] + 1.65454 Oxidized thioredoxin [mitochondrion] + 43.6844 L-Tryptophan [cytosol] + 7.01309 L-Tyrosine [cytosol] + 4.84198 UMP C9H11N2O9P [nucleus] + 2.50271e-16 Uracil [cytosol] + 3.83474 Uridine [cytosol] + 6.9763 Uridine [extracellular space] + 24.1746 UTP C9H11N2O15P3 [cytosol] + 3796.77 L-Valine [mitochondrion] + 227.877 Xanthine [cytosol] + Xanthosine [extracellular space] + 7.88021e-14 D-Xylose [extracellular space] + 12.0255 Xylitol C5H12O5 [extracellular space] + 24.3939 D-Xylulose [cytosol] + 19.7285 Zymosterol ester yeast specific C1694H2993O101 [cytosol] + 0.150783 Zymosterol ester yeast specific C1694H2993O101 [extracellular space] -> 1.29059e-15 2-Oxobutanoate [cytosol] + 3796.77 3-Methyl-2-oxobutanoate [mitochondrion] + 34.4371 ADP C10H12N5O10P2 [cytosol] + 4.84198 ADP C10H12N5O10P2 [nucleus] + 0.158894 2-Oxoglutarate [cytosol] + 3.81917e-14 CoA [cytosol] + 1 GDP C10H12N5O11P2 [cytosol] + 3796.77 L-Glutamate [mitochondrion] + 2027.33 H+ [cytosol] + 50.7863 H+ [extracellular space] + 39.4571 Hexadecanoate (n-C16:0) [cytosol] + 0.301565 Hexadecanoate (n-C16:0) [extracellular space] + 1292.22 Hexadecenoate (n-C16:1) [cytosol] + 9.87627 Hexadecenoate (n-C16:1) [extracellular space] + 19.7285 Hexacosanoate n C260 C26H51O2 [cytosol] + 0.150783 Hexacosanoate n C260 C26H51O2 [extracellular space] + Isobutyl alcohol C4H10O [cytosol] + 0.767886 NAD+ [cytosol] + 5.11584e-17 NADP+ [cytosol] + 1.65454 NADP+ [mitochondrion] + 1.29059e-15 Ammonium [cytosol] + 59.1856 Octadecanoate (n-C18:0) [cytosol] + 0.452348 Octadecanoate (n-C18:0) [extracellular space] + 532.67 Octadecenoate (n-C18:1) [cytosol] + 4.07113 Octadecenoate (n-C18:1) [extracellular space] + 48.3493 Phosphate [cytosol] + 227.877 Diphosphate [cytosol] + 1.65454 Reduced thioredoxin [mitochondrion] + 7.88861e-33 Triglyceride yeast specific C5160H9566O600 [cytosol] + 43.6844 L-Tryptophan [extracellular space] + 29.5928 Tetradecanoate (n-C14:0) [cytosol] + 0.226174 Tetradecanoate (n-C14:0) [extracellular space] + 7.17199 L-Tyrosine [vacuole] + 4.84198 UDP C9H11N2O12P2 [nucleus] + 34.9857 UMP C9H11N2O9P [cytosol] + 4.63463e-16 L-Valine [cytosol] + 6.21725e-15 Xanthine [extracellular space] + 227.877 Xanthosine 5'-phosphate [cytosol] + Xanthosine [cytosol] + 24.626 D-Xylulose 5-phosphate [cytosol] + 7.87509e-14 D-Xylose [cytosol] + 11.7934 Xylitol C5H12O5 [cytosol] + 19.7285 Zymosterol C27H44O [cytosol] + 0.150783 Zymosterol C27H44O [extracellular space]. Aldehyde dehydrogenase  isobutyl alcohol  NAD (EC 1.1.1.1), encoded by ADH1 [YOL086C] and SRY1 [YKL218C] and TRX3 [YCR083W] and TRR2 [YHR106W] and DGA1 [YOR245C] and TAT2 [YOL020W] and AAT2 [YLR027C] and AVT1 [YJR001W] and URA6 [YKL024C] and FUR1 [YHR128W] and URK1 [YNR012W] and URK1 [YNR012W] and FUI1 [YBL042C] and YND1 [YER005W] and BAT2 [YJR148W] and BAT1 [YHR208W] and XPT1 [YJR133W] and XKS1 [YGR194C] and GRE3 [YHR104W] and XYL2 [YLR070C] and ARE1 [YCR048W] and YEH1 [YLL012W] and YEH2 [YLR020C] and AUS1 [YOR011W].